One subsystem of azospira_genomic (mishakula-group/community_sampling), a genome-scale metabolic model of an organism or community that the file does not name: 51 reactions and 7 genes.
The model file names no subsystems; reactions are grouped by the subsystem or pathway that their identifiers have in BiGG, VMH, KEGG or MetaCyc, so a group may be only a fragment of its pathway.

reaction | equation | compartment | EC | gene rule | PMID
(S)-3-Hydroxybutanoyl-CoA hydro-lyase | (S)-3-Hydroxybutyryl-CoA0 [oryzae_c] + 0.01 oryzae_ECOAH1_oryzae_c upper bound [fraction_reaction] <-> H2O0 [oryzae_c] + Crotonyl-CoA0 [oryzae_c] + 0.01 oryzae_ECOAH1_oryzae_c lower bound [fraction_reaction] | several | 4.2.1.55 | oryzae_NC_016616_1_1435340_1434567 | -
(3R)-3-Hydroxybutanoyl-CoA hydro-lyase | (R)-3-Hydroxybutanoyl-CoA0 [oryzae_c] + 0.01 oryzae_rxn02168_oryzae_c0_oryzae_c upper bound [fraction_reaction] <-> H2O0 [oryzae_c] + Crotonyl-CoA0 [oryzae_c] + 0.01 oryzae_rxn02168_oryzae_c0_oryzae_c lower bound [fraction_reaction] | several | 4.2.1.55 | oryzae_NC_016616_1_1435340_1434567 | -
R05595 | H2O0 [oryzae_c] + H+0 [oryzae_c] + Crotonyl-CoA0 [oryzae_c] + 0.01 oryzae_rxn03874_oryzae_c0_oryzae_c upper bound [fraction_reaction] <-> 3-Hydroxybutanoyl-CoA0 [oryzae_c] + 0.01 oryzae_rxn03874_oryzae_c0_oryzae_c lower bound [fraction_reaction] | several | 4.2.1.55 | oryzae_NC_016616_1_1435340_1434567 | -
(S)-3-Hydroxydodecanoyl-CoA hydro-lyase | (S)-3-Hydroxydodecanoyl-CoA0 [oryzae_c] + 0.01 oryzae_ECOAH5_oryzae_c upper bound [fraction_reaction] <-> H2O0 [oryzae_c] + (2E)-Dodecenoyl-CoA0 [oryzae_c] + 0.01 oryzae_ECOAH5_oryzae_c lower bound [fraction_reaction] | several | 4.2.1.17 | oryzae_NC_016616_1_328767_326830 | -
(S)-3-Hydroxyhexadecanoyl-CoA hydro-lyase | (S)-3-Hydroxyhexadecanoyl-CoA0 [oryzae_c] + 0.01 oryzae_ECOAH7_oryzae_c upper bound [fraction_reaction] <-> H2O0 [oryzae_c] + (2E)-Hexadecenoyl-CoA0 [oryzae_c] + 0.01 oryzae_ECOAH7_oryzae_c lower bound [fraction_reaction] | several | 4.2.1.17 | oryzae_NC_016616_1_328767_326830 | -
(S)-3-Hydroxytetradecanoyl-CoA hydro-lyase | (S)-3-Hydroxytetradecanoyl-CoA0 [oryzae_c] + 0.01 oryzae_ECOAH6_oryzae_c upper bound [fraction_reaction] <-> H2O0 [oryzae_c] + (2E)-Tetradecenoyl-CoA0 [oryzae_c] + 0.01 oryzae_ECOAH6_oryzae_c lower bound [fraction_reaction] | several | 4.2.1.17 | oryzae_NC_016616_1_328767_326830 | -
(S)-Hydroxydecanoyl-CoA hydro-lyase | (S)-Hydroxydecanoyl-CoA0 [oryzae_c] + 0.01 oryzae_ECOAH4_oryzae_c upper bound [fraction_reaction] <-> H2O0 [oryzae_c] + (2E)-Decenoyl-CoA0 [oryzae_c] + 0.01 oryzae_ECOAH4_oryzae_c lower bound [fraction_reaction] | several | 4.2.1.17 | oryzae_NC_016616_1_328767_326830 | -
(S)-Hydroxyoctanoyl-CoA hydro-lyase | (S)-Hydroxyoctanoyl-CoA0 [oryzae_c] + 0.01 oryzae_ECOAH3_oryzae_c upper bound [fraction_reaction] <-> H2O0 [oryzae_c] + (2E)-Octenoyl-CoA0 [oryzae_c] + 0.01 oryzae_ECOAH3_oryzae_c lower bound [fraction_reaction] | several | 4.2.1.17 | oryzae_NC_016616_1_328767_326830 | -
(S)-Hydroxyhexanoyl-CoA hydro-lyase | (S)-Hydroxyhexanoyl-CoA0 [oryzae_c] + 0.01 oryzae_ECOAH2_oryzae_c upper bound [fraction_reaction] <-> H2O0 [oryzae_c] + (2E)-Hexenoyl-CoA0 [oryzae_c] + 0.01 oryzae_ECOAH2_oryzae_c lower bound [fraction_reaction] | several | 4.2.1.17 | oryzae_NC_016616_1_328767_326830 | -
(3S)-3-Hydroxyacyl-CoA hydro-lyase | (S)-3-Hydroxyacyl-CoA0 [oryzae_c] + 0.01 oryzae_rxn06216_oryzae_c0_oryzae_c upper bound [fraction_reaction] <-> H2O0 [oryzae_c] + trans-2-Enoyl-CoA0 [oryzae_c] + 0.01 oryzae_rxn06216_oryzae_c0_oryzae_c lower bound [fraction_reaction] | several | 4.2.1.17 | oryzae_NC_016616_1_328767_326830 | -
R07889 | 3-Hydroxy-OPC8-CoA0 [oryzae_c] + 0.01 oryzae_rxn07679_oryzae_c0_oryzae_c upper bound [fraction_reaction] <-> H2O0 [oryzae_c] + trans-2-Enoyl-OPC8-CoA0 [oryzae_c] + 0.01 oryzae_rxn07679_oryzae_c0_oryzae_c lower bound [fraction_reaction] | several | 4.2.1.17 | oryzae_NC_016616_1_328767_326830 | -
R07893 | 3-Hydroxy-OPC6-CoA0 [oryzae_c] + 0.01 oryzae_rxn07683_oryzae_c0_oryzae_c upper bound [fraction_reaction] <-> H2O0 [oryzae_c] + trans-2-Enoyl-OPC6-CoA0 [oryzae_c] + 0.01 oryzae_rxn07683_oryzae_c0_oryzae_c lower bound [fraction_reaction] | several | 4.2.1.17 | oryzae_NC_016616_1_328767_326830 | -
R07897 | 3-Hydroxy-OPC4-CoA0 [oryzae_c] + 0.01 oryzae_rxn07687_oryzae_c0_oryzae_c upper bound [fraction_reaction] <-> H2O0 [oryzae_c] + trans-2-Enoyl-OPC4-CoA0 [oryzae_c] + 0.01 oryzae_rxn07687_oryzae_c0_oryzae_c lower bound [fraction_reaction] | several | 4.2.1.17 | oryzae_NC_016616_1_328767_326830 | -
Acetyl-CoA:acetyl-CoA C-acetyltransferase | 2 Acetyl-CoA0 [oryzae_c] + 0.01 oryzae_ACACT1_oryzae_c upper bound [fraction_reaction] <-> CoA0 [oryzae_c] + Acetoacetyl-CoA0 [oryzae_c] + 0.01 oryzae_ACACT1_oryzae_c lower bound [fraction_reaction] | several | 2.3.1.9, 2.3.1.16 | oryzae_NC_016616_1_1002379_1003551 or oryzae_NC_016616_1_319623_318427 or oryzae_NC_016616_1_331042_329777 or oryzae_NC_016616_1_3484069_3482900 | -
(S)-3-Hydroxybutanoyl-CoA:NAD+ oxidoreductase | NAD0 [oryzae_c] + (S)-3-Hydroxybutyryl-CoA0 [oryzae_c] + 0.01 oryzae_HACD1_oryzae_c upper bound [fraction_reaction] <-> H+0 [oryzae_c] + NADH0 [oryzae_c] + Acetoacetyl-CoA0 [oryzae_c] + 0.01 oryzae_HACD1_oryzae_c lower bound [fraction_reaction] | several | 1.1.1.35 | oryzae_NC_016616_1_328770_326938 | -
(S)-3-Hydroxyhexadecanoyl-CoA:NAD+ oxidoreductase | NAD0 [oryzae_c] + (S)-3-Hydroxyhexadecanoyl-CoA0 [oryzae_c] + 0.01 oryzae_HACD7_oryzae_c upper bound [fraction_reaction] <-> H+0 [oryzae_c] + NADH0 [oryzae_c] + 3-Oxopalmitoyl-CoA0 [oryzae_c] + 0.01 oryzae_HACD7_oryzae_c lower bound [fraction_reaction] | several | 1.1.1.35 | oryzae_NC_016616_1_328770_326938 | -
myristoyl-CoA:acetylCoA C-myristoyltransferase | Acetyl-CoA0 [oryzae_c] + Myristoyl-CoA0 [oryzae_c] + 0.01 oryzae_ACACT7m_oryzae_c upper bound [fraction_reaction] <-> CoA0 [oryzae_c] + 3-Oxopalmitoyl-CoA0 [oryzae_c] + 0.01 oryzae_ACACT7m_oryzae_c lower bound [fraction_reaction] | several | 2.3.1.16 | oryzae_NC_016616_1_331042_329777 | -
Succinyl-CoA:acetyl-CoA C-acyltransferase | CoA0 [oryzae_c] + 3-Oxoadipyl-CoA0 [oryzae_c] + 0.01 oryzae__3OXCOAT_oryzae_c lower bound [fraction_reaction] -> Acetyl-CoA0 [oryzae_c] + Succinyl-CoA0 [oryzae_c] | several | 2.3.1.16 | oryzae_NC_016616_1_331042_329777 | -
acetyl-CoA:propanoyl-CoA 2-C-acetyltransferase | Acetyl-CoA0 [oryzae_c] + Propionyl-CoA0 [oryzae_c] + 0.01 oryzae_ACACT10m_oryzae_c upper bound [fraction_reaction] <-> CoA0 [oryzae_c] + 2-Methylacetoacetyl-CoA0 [oryzae_c] + 0.01 oryzae_ACACT10m_oryzae_c lower bound [fraction_reaction] | several | 2.3.1.16 | oryzae_NC_016616_1_331042_329777 | -
butanoyl-CoA:acetyl-CoA C-butanoyltransferase | Acetyl-CoA0 [oryzae_c] + Butyryl-CoA0 [oryzae_c] + 0.01 oryzae_ACACT2_oryzae_c upper bound [fraction_reaction] <-> CoA0 [oryzae_c] + 3-Oxohexanoyl-CoA0 [oryzae_c] + 0.01 oryzae_ACACT2_oryzae_c lower bound [fraction_reaction] | several | 2.3.1.16 | oryzae_NC_016616_1_331042_329777 | -
(S)-hydroxyhexanoyl-CoA:NAD+ oxidoreductase | NAD0 [oryzae_c] + (S)-Hydroxyhexanoyl-CoA0 [oryzae_c] + 0.01 oryzae_HACD2_oryzae_c upper bound [fraction_reaction] <-> H+0 [oryzae_c] + NADH0 [oryzae_c] + 3-Oxohexanoyl-CoA0 [oryzae_c] + 0.01 oryzae_HACD2_oryzae_c lower bound [fraction_reaction] | several | 1.1.1.35 | oryzae_NC_016616_1_328770_326938 | -
(S)-3-hydroxydodecanoyl-CoA:NAD+ oxidoreductase | NAD0 [oryzae_c] + (S)-3-Hydroxydodecanoyl-CoA0 [oryzae_c] + 0.01 oryzae_HACD5_oryzae_c upper bound [fraction_reaction] <-> H+0 [oryzae_c] + NADH0 [oryzae_c] + 3-Oxododecanoyl-CoA0 [oryzae_c] + 0.01 oryzae_HACD5_oryzae_c lower bound [fraction_reaction] | several | 1.1.1.35 | oryzae_NC_016616_1_328770_326938 | -
Decanoyl-CoA:acetyl-CoA C-acyltransferase | Acetyl-CoA0 [oryzae_c] + Decanoyl-CoA0 [oryzae_c] + 0.01 oryzae_ACACT5r_1_oryzae_c upper bound [fraction_reaction] <-> CoA0 [oryzae_c] + 3-Oxododecanoyl-CoA0 [oryzae_c] + 0.01 oryzae_ACACT5r_1_oryzae_c lower bound [fraction_reaction] | several | 2.3.1.16 | oryzae_NC_016616_1_331042_329777 | -
Octanoyl-CoA:acetyl-CoA C-acyltransferase | Acetyl-CoA0 [oryzae_c] + Octanoyl-CoA0 [oryzae_c] + 0.01 oryzae_ACACT4m_oryzae_c upper bound [fraction_reaction] <-> CoA0 [oryzae_c] + 3-Oxodecanoyl-CoA0 [oryzae_c] + 0.01 oryzae_ACACT4m_oryzae_c lower bound [fraction_reaction] | several | 2.3.1.16 | oryzae_NC_016616_1_331042_329777 | -
(S)-hydroxydecanoyl-CoA:NAD+ oxidoreductase | NAD0 [oryzae_c] + (S)-Hydroxydecanoyl-CoA0 [oryzae_c] + 0.01 oryzae_HACD4_oryzae_c upper bound [fraction_reaction] <-> H+0 [oryzae_c] + NADH0 [oryzae_c] + 3-Oxodecanoyl-CoA0 [oryzae_c] + 0.01 oryzae_HACD4_oryzae_c lower bound [fraction_reaction] | several | 1.1.1.35 | oryzae_NC_016616_1_328770_326938 | -
(S)-hydroxyoctanoyl-CoA:NAD+ oxidoreductase | NAD0 [oryzae_c] + (S)-Hydroxyoctanoyl-CoA0 [oryzae_c] + 0.01 oryzae_HACD3_oryzae_c upper bound [fraction_reaction] <-> H+0 [oryzae_c] + NADH0 [oryzae_c] + 3-Oxooctanoyl-CoA0 [oryzae_c] + 0.01 oryzae_HACD3_oryzae_c lower bound [fraction_reaction] | several | 1.1.1.35 | oryzae_NC_016616_1_328770_326938 | -
Hexanoyl-CoA:acetyl-CoA C-acyltransferase | Acetyl-CoA0 [oryzae_c] + Hexanoyl-CoA0 [oryzae_c] + 0.01 oryzae_rxn03248_oryzae_c0_oryzae_c upper bound [fraction_reaction] <-> CoA0 [oryzae_c] + 3-Oxooctanoyl-CoA0 [oryzae_c] + 0.01 oryzae_rxn03248_oryzae_c0_oryzae_c lower bound [fraction_reaction] | several | 2.3.1.16 | oryzae_NC_016616_1_331042_329777 | -
R05506 | CoA0 [oryzae_c] + Benzoyl acetyl-CoA0 [oryzae_c] + 0.01 oryzae_rxn03796_oryzae_c0_oryzae_c upper bound [fraction_reaction] <-> H+0 [oryzae_c] + Acetyl-CoA0 [oryzae_c] + Benzoyl-CoA0 [oryzae_c] + 0.01 oryzae_rxn03796_oryzae_c0_oryzae_c lower bound [fraction_reaction] | several | 2.3.1.16 | oryzae_NC_016616_1_331042_329777 | -
Acyl-CoA:acetyl-CoA C-acyltransferase | Acetyl-CoA0 [oryzae_c] + Acyl-CoA0 [oryzae_c] + 0.01 oryzae_KATp_oryzae_c upper bound [fraction_reaction] <-> CoA0 [oryzae_c] + 3-Oxoacyl-CoA0 [oryzae_c] + 0.01 oryzae_KATp_oryzae_c lower bound [fraction_reaction] | several | 2.3.1.16 | oryzae_NC_016616_1_331042_329777 | -
(3S)-3-Hydroxyacyl-CoA:NAD+ oxidoreductase | NAD0 [oryzae_c] + (S)-3-Hydroxyacyl-CoA0 [oryzae_c] + 0.01 oryzae_HACDp_oryzae_c upper bound [fraction_reaction] <-> H+0 [oryzae_c] + NADH0 [oryzae_c] + 3-Oxoacyl-CoA0 [oryzae_c] + 0.01 oryzae_HACDp_oryzae_c lower bound [fraction_reaction] | several | 1.1.1.35 | oryzae_NC_016616_1_328770_326938 | -
3alpha,7alpha,24-trihydroxy-5beta-cholestanoyl-CoA:NAD+ oxidoreductase | NAD0 [oryzae_c] + 3alpha,7alpha,24-Trihydroxy-5betaholestanoyl-CoA0 [oryzae_c] + 0.01 oryzae_rxn03287_oryzae_c0_oryzae_c upper bound [fraction_reaction] <-> H+0 [oryzae_c] + NADH0 [oryzae_c] + 3alpha,7alpha-Dihydroxy-5beta-24-oxocholestanoyl-CoA0 [oryzae_c] + 0.01 oryzae_rxn03287_oryzae_c0_oryzae_c lower bound [fraction_reaction] | several | 1.1.1.35 | oryzae_NC_016616_1_328770_326938 | -
3alpha,7alpha,12alpha,24-tetrahydroxy-5beta-cholestanoyl-CoA:NAD+ oxidoreductase | NAD0 [oryzae_c] + 3alpha,7alpha,12alpha,24-Tetrahydroxy-5betaholestanoyl-CoA0 [oryzae_c] + 0.01 oryzae_rxn03289_oryzae_c0_oryzae_c upper bound [fraction_reaction] <-> H+0 [oryzae_c] + NADH0 [oryzae_c] + 3alpha,7alpha,12alpha-Trihydroxy-5beta-24-oxocholestanoyl-CoA0 [oryzae_c] + 0.01 oryzae_rxn03289_oryzae_c0_oryzae_c lower bound [fraction_reaction] | several | 1.1.1.35 | oryzae_NC_016616_1_328770_326938 | -
3alpha,7alpha,12alpha,24-tetrahydroxy-5beta-cholestanoyl-CoA:NAD+ oxidoreductase | NAD0 [oryzae_c] + (24R,25R)-3alpha,7alpha,12alpha,24-Tetrahydroxy-5betaholestan-26- oyl-CoA0 [oryzae_c] + 0.01 oryzae_rxn15495_oryzae_c0_oryzae_c upper bound [fraction_reaction] <-> H+0 [oryzae_c] + NADH0 [oryzae_c] + 3alpha,7alpha,12alpha-Trihydroxy-5beta-24-oxocholestanoyl-CoA0 [oryzae_c] + 0.01 oryzae_rxn15495_oryzae_c0_oryzae_c lower bound [fraction_reaction] | several | 1.1.1.35 | oryzae_NC_016616_1_328770_326938 | -
(3S)-3-Hydroxyacyl-CoA:NAD+ oxidoreductase | NAD0 [oryzae_c] + (Hydroxymethylphenyl)succinyl-CoA0 [oryzae_c] + 0.01 oryzae_rxn03860_oryzae_c0_oryzae_c upper bound [fraction_reaction] <-> H+0 [oryzae_c] + NADH0 [oryzae_c] + Benzoylsuccinyl-CoA0 [oryzae_c] + 0.01 oryzae_rxn03860_oryzae_c0_oryzae_c lower bound [fraction_reaction] | several | 1.1.1.35 | oryzae_NC_016616_1_328770_326938 | -
(S)-3-hydroxyacyl-CoA:NAD+ oxidoreductase | H+0 [oryzae_c] + NADH0 [oryzae_c] + 3-Oxoadipyl-CoA0 [oryzae_c] + 0.01 oryzae_HADPCOADH3_oryzae_c lower bound [fraction_reaction] -> NAD0 [oryzae_c] + (3S)-3-Hydroxyadipyl-CoA0 [oryzae_c] | several | 1.1.1.35 | oryzae_NC_016616_1_328770_326938 | -
R07890 | NAD0 [oryzae_c] + 3-Hydroxy-OPC8-CoA0 [oryzae_c] + 0.01 oryzae_rxn07680_oryzae_c0_oryzae_c upper bound [fraction_reaction] <-> H+0 [oryzae_c] + NADH0 [oryzae_c] + 3-Oxo-OPC8-CoA0 [oryzae_c] + 0.01 oryzae_rxn07680_oryzae_c0_oryzae_c lower bound [fraction_reaction] | several | 1.1.1.35 | oryzae_NC_016616_1_328770_326938 | -
R07891 | Acetyl-CoA0 [oryzae_c] + OPC6-CoA0 [oryzae_c] + 0.01 oryzae_rxn07681_oryzae_c0_oryzae_c upper bound [fraction_reaction] <-> CoA0 [oryzae_c] + 3-Oxo-OPC8-CoA0 [oryzae_c] + 0.01 oryzae_rxn07681_oryzae_c0_oryzae_c lower bound [fraction_reaction] | several | 2.3.1.16 | oryzae_NC_016616_1_331042_329777 | -
Lauroyl-CoA:acetyl-CoA C-acyltransferase | Acetyl-CoA0 [oryzae_c] + Lauroyl-CoA0 [oryzae_c] + 0.01 oryzae_ACACT6m_oryzae_c upper bound [fraction_reaction] <-> CoA0 [oryzae_c] + 3-Oxotetradecanoyl-CoA0 [oryzae_c] + 0.01 oryzae_ACACT6m_oryzae_c lower bound [fraction_reaction] | several | 2.3.1.16 | oryzae_NC_016616_1_331042_329777 | -
(S)-3-Hydroxytetradecanoyl-CoA:NAD+ oxidoreductase | H+0 [oryzae_c] + NADH0 [oryzae_c] + 3-Oxotetradecanoyl-CoA0 [oryzae_c] + 0.01 oryzae_HACD6_oryzae_c lower bound [fraction_reaction] -> NAD0 [oryzae_c] + (S)-3-Hydroxytetradecanoyl-CoA0 [oryzae_c] | several | 1.1.1.35 | oryzae_NC_016616_1_328770_326938 | -
R07894 | NAD0 [oryzae_c] + 3-Hydroxy-OPC6-CoA0 [oryzae_c] + 0.01 oryzae_rxn07684_oryzae_c0_oryzae_c upper bound [fraction_reaction] <-> H+0 [oryzae_c] + NADH0 [oryzae_c] + 3-Oxo-OPC6-CoA0 [oryzae_c] + 0.01 oryzae_rxn07684_oryzae_c0_oryzae_c lower bound [fraction_reaction] | several | 1.1.1.35 | oryzae_NC_016616_1_328770_326938 | -
R07895 | Acetyl-CoA0 [oryzae_c] + OPC4-CoA0 [oryzae_c] + 0.01 oryzae_rxn07685_oryzae_c0_oryzae_c upper bound [fraction_reaction] <-> CoA0 [oryzae_c] + 3-Oxo-OPC6-CoA0 [oryzae_c] + 0.01 oryzae_rxn07685_oryzae_c0_oryzae_c lower bound [fraction_reaction] | several | 2.3.1.16 | oryzae_NC_016616_1_331042_329777 | -
R07899 | Acetyl-CoA0 [oryzae_c] + (+)-7-Isojasmonic acid CoA0 [oryzae_c] + 0.01 oryzae_rxn07689_oryzae_c0_oryzae_c upper bound [fraction_reaction] <-> CoA0 [oryzae_c] + 3-Oxo-OPC4-CoA0 [oryzae_c] + 0.01 oryzae_rxn07689_oryzae_c0_oryzae_c lower bound [fraction_reaction] | several | 2.3.1.16 | oryzae_NC_016616_1_331042_329777 | -
R07937 | Acetyl-CoA0 [oryzae_c] + (4Z,7Z,10Z,13Z,16Z,19Z)-Docosahexaenoyl-CoA0 [oryzae_c] + 0.01 oryzae_rxn07727_oryzae_c0_oryzae_c upper bound [fraction_reaction] <-> CoA0 [oryzae_c] + (6Z,9Z,12Z,15Z,18Z,21Z)-3-Oxotetracosahexa-6,9,12,15,18,21-enoyl-CoA0 [oryzae_c] + 0.01 oryzae_rxn07727_oryzae_c0_oryzae_c lower bound [fraction_reaction] | several | 2.3.1.16 | oryzae_NC_016616_1_331042_329777 | -
R07953 | Acetyl-CoA0 [oryzae_c] + (4Z,7Z,10Z,13Z,16Z)-Docosapentaenoyl-CoA0 [oryzae_c] + 0.01 oryzae_rxn07743_oryzae_c0_oryzae_c upper bound [fraction_reaction] <-> CoA0 [oryzae_c] + (6Z,9Z,12Z,15Z,18Z)-3-Oxotetracosapenta-6,9,12,15,18-enoyl-CoA0 [oryzae_c] + 0.01 oryzae_rxn07743_oryzae_c0_oryzae_c lower bound [fraction_reaction] | several | 2.3.1.16 | oryzae_NC_016616_1_331042_329777 | -
7-methyl-3-oxo-6-octenoyl-CoA:acetyl-CoA C-acyltransferase | CoA0 [oryzae_c] + 7-Methyl-3-oxo-6-octenoyl-CoA0 [oryzae_c] + 0.01 oryzae_rxn07880_oryzae_c0_oryzae_c upper bound [fraction_reaction] <-> Acetyl-CoA0 [oryzae_c] + 5-Methylhex-4-enoyl-CoA0 [oryzae_c] + 0.01 oryzae_rxn07880_oryzae_c0_oryzae_c lower bound [fraction_reaction] | several | 2.3.1.16 | oryzae_NC_016616_1_331042_329777 | -
3-methylcrotonyl-CoA:acetyl-CoA C-acyltransferase | CoA0 [oryzae_c] + 5-Methyl-3-oxo-4-hexenoyl-CoA0 [oryzae_c] + 0.01 oryzae_rxn07884_oryzae_c0_oryzae_c upper bound [fraction_reaction] <-> H+0 [oryzae_c] + Acetyl-CoA0 [oryzae_c] + Dimethylacryloyl-CoA0 [oryzae_c] + 0.01 oryzae_rxn07884_oryzae_c0_oryzae_c lower bound [fraction_reaction] | several | 2.3.1.16 | oryzae_NC_016616_1_331042_329777 | -
R07898 | NAD0 [oryzae_c] + 3-Hydroxy-OPC4-CoA0 [oryzae_c] + 0.01 oryzae_rxn07688_oryzae_c0_oryzae_c upper bound [fraction_reaction] <-> H+0 [oryzae_c] + NADH0 [oryzae_c] + 3-Oxo-OPC4-CoA0 [oryzae_c] + 0.01 oryzae_rxn07688_oryzae_c0_oryzae_c lower bound [fraction_reaction] | several | 1.1.1.35 | oryzae_NC_016616_1_328770_326938 | -
3-hydroxy-5-methylhex-4-enoyl-CoA:NAD+ oxidoreductase | NAD0 [oryzae_c] + 3-Hydroxy-5-methylhex-4-enoyl-CoA0 [oryzae_c] + 0.01 oryzae_rxn07883_oryzae_c0_oryzae_c upper bound [fraction_reaction] <-> H+0 [oryzae_c] + NADH0 [oryzae_c] + 5-Methyl-3-oxo-4-hexenoyl-CoA0 [oryzae_c] + 0.01 oryzae_rxn07883_oryzae_c0_oryzae_c lower bound [fraction_reaction] | several | 1.1.1.35 | oryzae_NC_016616_1_328770_326938 | -
3-Hydroxy-2-methylpropanoate:NAD+ oxidoreductase | NAD0 [oryzae_c] + (S)-3-Hydroxyisobutyrate0 [oryzae_c] + 0.01 oryzae_rxn15510_oryzae_c0_oryzae_c upper bound [fraction_reaction] <-> H+0 [oryzae_c] + NADH0 [oryzae_c] + (S)-Methylmalonate semialdehyde0 [oryzae_c] + 0.01 oryzae_rxn15510_oryzae_c0_oryzae_c lower bound [fraction_reaction] | several | 1.1.1.35 | oryzae_NC_016616_1_328770_326938 | -
3-ketoacyl-CoA thiolase | CoA0 [oryzae_c] + 3-Oxostearoyl-CoA0 [oryzae_c] + 0.01 oryzae_rxn08767_oryzae_c0_oryzae_c upper bound [fraction_reaction] -> H+0 [oryzae_c] + Acetyl-CoA0 [oryzae_c] + Palmitoyl-CoA0 [oryzae_c] | several | 2.3.1.16 | oryzae_NC_016616_1_331042_329777 | -
3-hydroxyacyl-CoA dehydrogenase (3-oxooctadecanoyl-CoA) | NAD0 [oryzae_c] + (S)-3-Hydroxyoctadecanoyl-CoA0 [oryzae_c] + 0.01 oryzae_rxn08700_oryzae_c0_oryzae_c upper bound [fraction_reaction] -> H+0 [oryzae_c] + NADH0 [oryzae_c] + 3-Oxostearoyl-CoA0 [oryzae_c] | several | 1.1.1.35 | oryzae_NC_016616_1_328770_326938 | -

Subsystem: pyruvate fermentation to hexanol (engineered)